Pentose and glucuronate interconversions - Candidatus Arthromitus sp. SFB-mouse-Yit
KEGG pathway asm00040
Organism: Candidatus Arthromitus sp. SFB-mouse-Yit (Prokaryotes > Bacteria > Clostridia > Neoarthromitus)
Genes are placed on KEGG's reference pathway by orthology. The organism may not use every step.
Class: Metabolism > Carbohydrate metabolism

Reactions
D-Glucose 1-phosphate => UDP-glucose. UTP + D-Glucose 1-phosphate <=> Diphosphate + UDP-glucose (R00289, EC 2.7.7.9). Catalysed by UTP--glucose-1-phosphate uridylyltransferase: MOUSESFB_0056.
L-Xylulose <=> L-Xylulose 1-phosphate. ATP + L-Xylulose <=> ADP + L-Xylulose 1-phosphate (R01902, EC 2.7.1.5). Catalysed by rhamnulokinase: rhaB (MOUSESFB_0425).
D-Ribulose 5-phosphate <=> D-Xylulose 5-phosphate (R01529, EC 5.1.3.1). Catalysed by ribulose-phosphate 3-epimerase: rpe (MOUSESFB_0304).
L-Ribulose 5-phosphate <=> L-Xylulose 5-phosphate (R03244, EC 5.1.3.22). Catalysed by L-ribulose-5-phosphate 3-epimerase: sgbU (MOUSESFB_0934).
L-Ribulose 5-phosphate <=> D-Xylulose 5-phosphate (R05850, EC 5.1.3.4). Catalysed by L-ribulose-5-phosphate 4-epimerase: araD (MOUSESFB_0935).
